Model Exported from COBRA Toolbox (emilpaulitz/PCM): MetaCyc:glucose and glucose-1-phosphate degradation
Organism: Arabidopsis thaliana
3 reactions and 3 genes.

reaction | equation | compartment | EC | gene rule | PMID
Phosphoglucomutase | beta-D-glucose 6-phosphate <-> Glucose 1-phosphate | chloroplast | 5.4.2.2 | CFC21_056434 or lcl_CM022221.1_prot_KAF7047511.1_617 or lcl_CM022222.1_prot_KAF7052336.1_577 | -
alpha-D-glucose 1,6-phosphomutase | 2 H+, proton + Glucose 1-phosphate <-> D-Glucose 6-phosphate | chloroplast | 5.4.2.2 | CFC21_056434 | -
D-glucono-1,5-lactone lactonohydrolase | H2O, water + D-Glucono-1,5-lactone -> D-Gluconic acid | chloroplast | 3.1.1.17 | - | -

Genes: CFC21_056434, lcl_CM022221.1_prot_KAF7047511.1_617, lcl_CM022222.1_prot_KAF7052336.1_577